Achromobacter xylosoxidans GCA_028745525.1 (cristalzucsd/Achromobacter_xylosoxidans): Pentose phosphate pathway
Organism: Achromobacter xylosoxidans
11 reactions and 11 genes.
The model file names no subsystems; reactions are grouped by the subsystem or pathway that their identifiers have in BiGG, VMH, KEGG or MetaCyc, so a group may be only a fragment of its pathway.

1. Sedoheptulose 1,7-bisphosphate D-glyceraldehyde-3-phosphate-lyase, EC 4.1.2.13
   Sedoheptulose 1,7-bisphosphate <-> Dihydroxyacetone phosphate + D-Erythrose 4-phosphate  (cytoplasm)
   Genes: G_MDD7992254__46__1 [MDD7992254.1]

2. Transaldolase, EC 2.2.1.2
   Glyceraldehyde 3-phosphate + Sedoheptulose 7-phosphate <-> D-Erythrose 4-phosphate + D-Fructose 6-phosphate  (cytoplasm)
   Genes: G_MDD7990522__46__1 [MDD7990522.1] or G_MDD7990522__46__1 [MDD7990522.1]

3. Transketolase, EC 2.2.1.1
   D-Xylulose 5-phosphate + D-Erythrose 4-phosphate <-> Glyceraldehyde 3-phosphate + D-Fructose 6-phosphate  (cytoplasm)
   Genes: (G_MDD7989536__46__1 [MDD7989536.1] and G_MDD7989537__46__1 [MDD7989537.1]) or G_MDD7992407__46__1 [MDD7992407.1]

4. Transketolase, EC 2.2.1.1
   Alpha-D-Ribose 5-phosphate + D-Xylulose 5-phosphate <-> Glyceraldehyde 3-phosphate + Sedoheptulose 7-phosphate  (cytoplasm)
   Genes: G_MDD7992407__46__1 [MDD7992407.1] or G_MDD7989537__46__1 [MDD7989537.1] or G_MDD7992407__46__1 [MDD7992407.1]

5. Ribose-5-phosphate isomerase, EC 5.3.1.6
   Alpha-D-Ribose 5-phosphate <-> D-Ribulose 5-phosphate  (cytoplasm)
   Genes: G_MDD7990534__46__1 [MDD7990534.1]

6. Ribulose 5-phosphate 3-epimerase, EC 5.1.3.1
   D-Ribulose 5-phosphate <-> D-Xylulose 5-phosphate  (cytoplasm)
   Genes: G_MDD7991472__46__1 [MDD7991472.1]

7. Glucose 6-phosphate dehydrogenase, EC 1.1.1.363, 1.1.1.49
   NADP+ + D-Glucose 6-phosphate <-> H+ + 6-phospho-D-glucono-1,5-lactone + NADPH  (cytoplasm)
   Genes: G_MDD7992052__46__1 [MDD7992052.1]

8. 6-phosphogluconolactonase, EC 3.1.1.31
   H2O + 6-phospho-D-glucono-1,5-lactone -> H+ + 6-Phospho-D-gluconate  (cytoplasm)
   Genes: G_MDD7993030__46__1 [MDD7993030.1]

9. 6-phosphogluconate dehydratase, EC 4.2.1.12
   6-Phospho-D-gluconate -> H2O + 2-Dehydro-3-deoxy-D-gluconate 6-phosphate  (cytoplasm)
   Genes: G_MDD7990102__46__1 [MDD7990102.1]

10. 2-dehydro-3-deoxy-phosphogluconate aldolase, EC 4.1.2.14, 4.1.2.55
   2-Dehydro-3-deoxy-D-gluconate 6-phosphate -> Glyceraldehyde 3-phosphate + Pyruvate  (cytoplasm)
   Genes: G_MDD7989498__46__1 [MDD7989498.1]

11. Phosphogluconate dehydrogenase, EC 1.1.1.44, 1.1.1.351
   6-Phospho-D-gluconate + NADP+ -> D-Ribulose 5-phosphate + NADPH + CO2  (cytoplasm)

Genes: G_MDD7989498__46__1, G_MDD7991472__46__1, G_MDD7990522__46__1, G_MDD7992407__46__1, G_MDD7989537__46__1, G_MDD7990102__46__1, G_MDD7992254__46__1, G_MDD7989536__46__1, G_MDD7990534__46__1, G_MDD7992052__46__1, G_MDD7993030__46__1